Biosynthesis of cofactors - Chlorobium phaeobacteroides BS1 (part 2 of 2)
KEGG pathway cpb01240
Organism: Chlorobium phaeobacteroides BS1 (Prokaryotes > Bacteria > Chlorobiota > Chlorobium)
The steps and any description are KEGG's general ones. This genome's genes are matched to them by orthology.

## De novo pyrimidine biosynthesis, glutamine (+ PRPP) => UMP (module M00051, partly present)
(4) (S)-Dihydroorotate => Orotate. (S)-Dihydroorotate + Fumarate <=> Orotate + Succinate (R01867, EC 1.3.98.1). Catalysed by dihydroorotate dehydrogenase (fumarate): Cphamn1_2471. Alternatively: (S)-Dihydroorotate + NAD+ <=> Orotate + H+ + NADH (R01869, EC 1.3.1.14). Catalysed by dihydroorotate dehydrogenase electron transfer subunit: Cphamn1_2199; dihydroorotate dehydrogenase (NAD+) catalytic subunit: Cphamn1_0614.
(5) Orotate + 5-Phospho-alpha-D-ribose 1-diphosphate => Orotidine 5'-phosphate. Orotidine 5'-phosphate + Diphosphate <=> Orotate + 5-Phospho-alpha-D-ribose 1-diphosphate (R01870, EC 2.4.2.10). Catalysed by orotate phosphoribosyltransferase: Cphamn1_2430.
(6) Orotidine 5'-phosphate => UMP. Orotidine 5'-phosphate <=> UMP + CO2 (R00965, EC 4.1.1.23). Catalysed by orotidine-5'-phosphate decarboxylase: Cphamn1_0101.

## Siroheme biosynthesis, glutamyl-tRNA => siroheme (module M00846, partly present)
(1) L-Glutamyl-tRNA(Glu) => (S)-4-Amino-5-oxopentanoate. Reaction R04109 (Cphamn1_0934), as in step 2 of module M00121.
(2) (S)-4-Amino-5-oxopentanoate => 5-Aminolevulinate. Reaction R02272 (Cphamn1_0202), as in step 3 of module M00121.
(3) 5-Aminolevulinate => Porphobilinogen. Reaction R00036 (Cphamn1_0923), as in step 4 of module M00121.
(4) Porphobilinogen => Hydroxymethylbilane. Reaction R00084 (Cphamn1_0933), as in step 5 of module M00121.
(5) Hydroxymethylbilane => Uroporphyrinogen III. Reaction R03165 (Cphamn1_0932, Cphamn1_1843), as in step 6 of module M00121.
(6) Uroporphyrinogen III => Precorrin 2. 2 S-Adenosyl-L-methionine + Uroporphyrinogen III <=> 2 S-Adenosyl-L-homocysteine + Precorrin 2 (R03194, EC 2.1.1.107). Catalysed by uroporphyrinogen III methyltransferase / synthase: Cphamn1_1843.
(7) Precorrin 2 => Sirohydrochlorin. Precorrin 2 + NAD+ <=> Sirohydrochlorin + NADH + H+ (R03947, EC 1.3.1.76). Catalysed by precorrin-2 dehydrogenase: Cphamn1_1844.
(8) Sirohydrochlorin => Siroheme. Reaction R02864. No gene is listed for this step.

## Thiamine biosynthesis, prokaryotes, AIR (+ DXP/tyrosine) => TMP/TPP (module M00127, partly present)
(1) Sulfur-carrier protein => Adenylyl-[sulfur-carrier protein]. Reaction R07459. No gene is listed for this step.
(2) Adenylyl-[sulfur-carrier protein] => Thiocarboxy-[sulfur-carrier protein]. Reaction R07461. No gene is listed for this step.
(3) New starting compound: L-Tyrosine => Iminoglycine. L-Tyrosine + S-Adenosyl-L-methionine + Reduced acceptor <=> Iminoglycine + 4-Cresol + 5'-Deoxyadenosine + L-Methionine + Acceptor (R10246, EC 4.1.99.19). Catalysed by 2-iminoacetate synthase: Cphamn1_1557.
(4) 1-Deoxy-D-xylulose 5-phosphate + Iminoglycine + Thiocarboxy-[sulfur-carrier protein] => 2-[(2R,5Z)-2-Carboxy-4-methylthiazol-5(2H)-ylidene]ethyl phosphate. 1-Deoxy-D-xylulose 5-phosphate + Iminoglycine + Thiocarboxy-[sulfur-carrier protein] <=> 2-[(2R,5Z)-2-Carboxy-4-methylthiazol-5(2H)-ylidene]ethyl phosphate + Sulfur-carrier protein + 2 H2O (R10247, EC 2.8.1.10). Catalysed by thiazole synthase: Cphamn1_1556.
(5) 2-[(2R,5Z)-2-Carboxy-4-methylthiazol-5(2H)-ylidene]ethyl phosphate => 2-(2-Carboxy-4-methylthiazol-5-yl)ethyl phosphate. Reaction R09977. No gene is listed for this step.
(6) New starting compound: Aminoimidazole ribotide => 4-Amino-2-methyl-5-(phosphooxymethyl)pyrimidine. Aminoimidazole ribotide + S-Adenosyl-L-methionine <=> 4-Amino-2-methyl-5-(phosphooxymethyl)pyrimidine + 5'-Deoxyadenosine + L-Methionine + Formate + CO (R03472, EC 4.1.99.17). Catalysed by phosphomethylpyrimidine synthase: Cphamn1_0909.
(7) 4-Amino-2-methyl-5-(phosphooxymethyl)pyrimidine => 4-Amino-5-hydroxymethyl-2-methylpyrimidine diphosphate. ATP + 4-Amino-2-methyl-5-(phosphooxymethyl)pyrimidine <=> ADP + 4-Amino-5-hydroxymethyl-2-methylpyrimidine diphosphate (R04509, EC 2.7.4.7). Catalysed by hydroxymethylpyrimidine/phosphomethylpyrimidine kinase: Cphamn1_1281.
(8) 4-Amino-5-hydroxymethyl-2-methylpyrimidine diphosphate + 2-(2-Carboxy-4-methylthiazol-5-yl)ethyl phosphate => Thiamin monophosphate. 4-Amino-5-hydroxymethyl-2-methylpyrimidine diphosphate + 2-(2-Carboxy-4-methylthiazol-5-yl)ethyl phosphate <=> Thiamin monophosphate + Diphosphate + CO2 (R10712, EC 2.5.1.3). Catalysed by thiamine-phosphate pyrophosphorylase: Cphamn1_1282, Cphamn1_1283.
(9) Thiamin monophosphate => Thiamin diphosphate. ATP + Thiamin monophosphate <=> ADP + Thiamin diphosphate (R00617, EC 2.7.4.16). Catalysed by thiamine-monophosphate kinase: Cphamn1_0358.

## Pantothenate biosynthesis, valine/L-aspartate => pantothenate (module M00119, partly present)
(1) L-Valine <=> 3-Methyl-2-oxobutanoic acid. L-Valine + 2-Oxoglutarate <=> 3-Methyl-2-oxobutanoic acid + L-Glutamate (R01214, EC 2.6.1.42). Catalysed by branched-chain amino acid aminotransferase: Cphamn1_0607.
(2) 3-Methyl-2-oxobutanoic acid => 2-Dehydropantoate. 5,10-Methylenetetrahydrofolate + 3-Methyl-2-oxobutanoic acid + H2O <=> Tetrahydrofolate + 2-Dehydropantoate (R01226, EC 2.1.2.11). Catalysed by 3-methyl-2-oxobutanoate hydroxymethyltransferase: Cphamn1_1008.
(3) 2-Dehydropantoate => (R)-Pantoate. Reaction R02472. No gene is listed for this step.
(4) New starting compound: L-Aspartate => beta-Alanine. L-Aspartate <=> beta-Alanine + CO2 (R00489, EC 4.1.1.11). Catalysed by aspartate 1-decarboxylase: Cphamn1_0412.
(5) (R)-Pantoate + beta-Alanine => Pantothenate. ATP + (R)-Pantoate + beta-Alanine <=> AMP + Diphosphate + Pantothenate (R02473, EC 6.3.2.1). Catalysed by pantoate--beta-alanine ligase: Cphamn1_0553.

## Pyridoxal phosphate biosynthesis, erythrose-4P => pyridoxal-P (module M00124, partly present)
(1) D-Erythrose 4-phosphate <=> 4-Phospho-D-erythronate. Reaction R01825. No gene is listed for this step.
(2) 4-Phospho-D-erythronate <=> 2-Oxo-3-hydroxy-4-phosphobutanoate. Reaction R04210. No gene is listed for this step.
(3) 2-Oxo-3-hydroxy-4-phosphobutanoate <=> O-Phospho-4-hydroxy-L-threonine. O-Phospho-4-hydroxy-L-threonine + 2-Oxoglutarate <=> 2-Oxo-3-hydroxy-4-phosphobutanoate + L-Glutamate (R05085, EC 2.6.1.52). Catalysed by phosphoserine aminotransferase: Cphamn1_1568.
(4) O-Phospho-4-hydroxy-L-threonine => 2-Amino-3-oxo-4-phosphonooxybutyrate. O-Phospho-4-hydroxy-L-threonine + NAD+ <=> 2-Amino-3-oxo-4-phosphonooxybutyrate + NADH + H+ (R05681, EC 1.1.1.262). Catalysed by 4-hydroxythreonine-4-phosphate dehydrogenase: Cphamn1_0808.
(5) 2-Amino-3-oxo-4-phosphonooxybutyrate => 3-Amino-2-oxopropyl phosphate. 2-Amino-3-oxo-4-phosphonooxybutyrate <=> 3-Amino-2-oxopropyl phosphate + CO2 (R07406, EC 1.1.1.262). Catalysed by 4-hydroxythreonine-4-phosphate dehydrogenase: Cphamn1_0808.
(6) 3-Amino-2-oxopropyl phosphate => Pyridoxine phosphate. 3-Amino-2-oxopropyl phosphate + 1-Deoxy-D-xylulose 5-phosphate <=> Pyridoxine phosphate + Orthophosphate + 2 H2O (R05838, EC 2.6.99.2). Catalysed by pyridoxine 5-phosphate synthase: Cphamn1_1867.
(7) Pyridoxine phosphate => Pyridoxal phosphate. Reaction R00278. No gene is listed for this step.

## Molybdenum cofactor biosynthesis, GTP => molybdenum cofactor (module M00880, partly present)
(1) GTP => (8S)-3',8-Cyclo-7,8-dihydroguanosine 5'-triphosphate. GTP + S-Adenosyl-L-methionine + Reduced acceptor <=> (8S)-3',8-Cyclo-7,8-dihydroguanosine 5'-triphosphate + 5'-Deoxyadenosine + L-Methionine + Acceptor (R09394, EC 4.1.99.22). Catalysed by GTP 3',8-cyclase: Cphamn1_2366.
(2) (8S)-3',8-Cyclo-7,8-dihydroguanosine 5'-triphosphate => Precursor Z. (8S)-3',8-Cyclo-7,8-dihydroguanosine 5'-triphosphate + H2O <=> Precursor Z + Diphosphate (R11372, EC 4.6.1.17). Catalysed by cyclic pyranopterin monophosphate synthase: Cphamn1_2362.
(3) Precursor Z => Molybdopterin. Precursor Z + 2 Thiocarboxy-[sulfur-carrier protein] <=> Molybdopterin + 2 Sulfur-carrier protein (R09395, EC 2.8.1.12). Catalysed by molybdopterin synthase catalytic subunit: Cphamn1_2359.
(4) Molybdopterin => Adenylated molybdopterin. Reaction R09726. No gene is listed for this step.
(5) Adenylated molybdopterin => Molybdoenzyme molybdenum cofactor. Adenylated molybdopterin + Molybdate <=> Molybdoenzyme molybdenum cofactor + AMP + H2O (R09735, EC 2.10.1.1). Catalysed by molybdopterin molybdotransferase: Cphamn1_2361.

## C1-unit interconversion, prokaryotes (module M00140, partly present)
(1) Tetrahydrofolate => 5,10-Methylenetetrahydrofolate. 5,10-Methylenetetrahydrofolate + Glycine + H2O <=> Tetrahydrofolate + L-Serine (R00945, EC 2.1.2.1). Catalysed by glycine hydroxymethyltransferase: Cphamn1_0630.
(2) 5,10-Methylenetetrahydrofolate <=> 5,10-Methenyltetrahydrofolate. 5,10-Methylenetetrahydrofolate + NADP+ <=> 5,10-Methenyltetrahydrofolate + NADPH (R01220, EC 1.5.1.5). Catalysed by methylenetetrahydrofolate dehydrogenase (NADP+) / methenyltetrahydrofolate cyclohydrolase: Cphamn1_1442.
(3) 5,10-Methenyltetrahydrofolate <=> 10-Formyltetrahydrofolate. 5,10-Methenyltetrahydrofolate + H2O <=> 10-Formyltetrahydrofolate + H+ (R01655, EC 3.5.4.9). Catalysed by methylenetetrahydrofolate dehydrogenase (NADP+) / methenyltetrahydrofolate cyclohydrolase: Cphamn1_1442.
(4) 10-Formyltetrahydrofolate => Tetrahydrofolate. Reaction R00943. No gene is listed for this step.

## Lipoic acid biosynthesis, plants and bacteria, octanoyl-ACP => dihydrolipoyl-E2/H (module M00881, partly present)
(1) Octanoyl-[acp] => [Lipoyl-carrier protein E2]-N6-octanoyl-L-lysine. Reaction R12427. No gene is listed for this step.
(2) [Lipoyl-carrier protein E2]-N6-octanoyl-L-lysine => Enzyme N6-(dihydrolipoyl)lysine. [Lipoyl-carrier protein E2]-N6-octanoyl-L-lysine + [Fe-S] cluster scaffold protein carrying a [4Fe-4S]2+ cluster + 2 S-Adenosyl-L-methionine + 2 Reduced [2Fe-2S] ferredoxin + 8 H+ <=> Enzyme N6-(dihydrolipoyl)lysine + [Fe-S] cluster scaffold protein + 2 Hydrogen sulfide + 4 Fe2+ + 2 L-Methionine + 2 5'-Deoxyadenosine + 2 Oxidized [2Fe-2S] ferredoxin (R12423, EC 2.8.1.8). Catalysed by lipoyl synthase: Cphamn1_1370.
(3) From the substrate of step 1: Octanoyl-[acp] => [Glycine cleavage system H]-N6-octanoyl-L-lysine. Octanoyl-[acp] + Glycine cleavage system H <=> [Glycine cleavage system H]-N6-octanoyl-L-lysine + Acyl-carrier protein (R12428, EC 2.3.1.181). Catalysed by lipoyl(octanoyl) transferase: Cphamn1_1007.
(4) [Glycine cleavage system H]-N6-octanoyl-L-lysine => Dihydrolipoylprotein. [Glycine cleavage system H]-N6-octanoyl-L-lysine + [Fe-S] cluster scaffold protein carrying a [4Fe-4S]2+ cluster + 2 S-Adenosyl-L-methionine + 2 Reduced [2Fe-2S] ferredoxin + 8 H+ <=> Dihydrolipoylprotein + [Fe-S] cluster scaffold protein + 2 Hydrogen sulfide + 4 Fe2+ + 2 L-Methionine + 2 5'-Deoxyadenosine + 2 Oxidized [2Fe-2S] ferredoxin (R12424, EC 2.8.1.8). Catalysed by lipoyl synthase: Cphamn1_1370.

## Further reactions
- Cobyrinate => Cob(II)yrinate a,c diamide. Cobyrinate + 2 L-Glutamine + 2 ATP + 2 H2O <=> Cob(II)yrinate a,c diamide + 2 L-Glutamate + 2 ADP + 2 Orthophosphate (R05815, EC 6.3.5.11). Catalysed by cobyrinic acid a,c-diamide synthase: Cphamn1_0353, Cphamn1_1859.
- Hydrogenobyrinate => Hydrogenobyrinate a,c diamide. Hydrogenobyrinate + 2 L-Glutamine + 2 ATP + 2 H2O <=> Hydrogenobyrinate a,c diamide + 2 Orthophosphate + 2 L-Glutamate + 2 ADP (R05224, EC 6.3.5.9). Catalysed by cobyrinic acid a,c-diamide synthase: Cphamn1_0353, Cphamn1_1859.
- 2-Methoxy-6-all-trans-polyprenyl-1,4-benzoquinol => 5-Methoxy-2-methyl-3-(all-trans-polyprenyl)benzene-1,4-diol. S-Adenosyl-L-methionine + 2-Methoxy-6-all-trans-polyprenyl-1,4-benzoquinol <=> S-Adenosyl-L-homocysteine + 5-Methoxy-2-methyl-3-(all-trans-polyprenyl)benzene-1,4-diol (R09737, EC 2.1.1.201). Catalysed by demethylmenaquinone methyltransferase / 2-methoxy-6-polyprenyl-1,4-benzoquinol methylase: Cphamn1_0465.
- D-Mannose 1-phosphate => GDP-mannose. GTP + D-Mannose 1-phosphate <=> Diphosphate + GDP-mannose (R00885, EC 2.7.7.13). Catalysed by mannose-1-phosphate guanylyltransferase: Cphamn1_0263.
- 7,8-Dihydroneopterin => 6-(Hydroxymethyl)-7,8-dihydropterin. 7,8-Dihydroneopterin <=> Glycolaldehyde + 6-(Hydroxymethyl)-7,8-dihydropterin (R03504, EC 4.1.2.25). Catalysed by 7,8-dihydroneopterin aldolase/epimerase/oxygenase: Cphamn1_2191.
- 6-(Hydroxymethyl)-7,8-dihydropterin => Dihydropteroate. 6-(Hydroxymethyl)-7,8-dihydropterin + 4-Aminobenzoate <=> Dihydropteroate + H2O (R03066, EC 2.5.1.15). Catalysed by dihydropteroate synthase: Cphamn1_0499.
- 6-Hydroxymethyl-7,8-dihydropterin diphosphate => Dihydropteroate. 6-Hydroxymethyl-7,8-dihydropterin diphosphate + 4-Aminobenzoate <=> Diphosphate + Dihydropteroate (R03067, EC 2.5.1.15). Catalysed by dihydropteroate synthase: Cphamn1_0499.
- Dihydropteroate => Dihydrofolate. ATP + Dihydropteroate + L-Glutamate <=> ADP + Orthophosphate + Dihydrofolate (R02237, EC 6.3.2.12, 6.3.2.17). Catalysed by dihydrofolate synthase / folylpolyglutamate synthase: Cphamn1_0423.
- UDP-glucose => UDP-glucuronate. UDP-glucose + H2O + 2 NAD+ <=> UDP-glucuronate + 2 NADH + 2 H+ (R00286, EC 1.1.1.22). Catalysed by UDPglucose 6-dehydrogenase: Cphamn1_1280.
- Thiamin monophosphate => Thiamine. Thiamin monophosphate + H2O <=> Thiamine + Orthophosphate (R02135, EC 3.1.3.1). Catalysed by alkaline phosphatase: Cphamn1_0512, Cphamn1_2472.
- 3-Aminopropanal => beta-Alanine. 3-Aminopropanal + NAD+ + H2O <=> beta-Alanine + NADH + H+ (R00904, EC 1.2.1.3). Catalysed by aldehyde dehydrogenase (NAD+): Cphamn1_2121.
- 8-Amino-7-(carboxyamino)nonanoate => Dethiobiotin. 8-Amino-7-(carboxyamino)nonanoate + ATP <=> Dethiobiotin + ADP + Orthophosphate (R12934, EC 6.3.3.3). Catalysed by dethiobiotin synthetase: Cphamn1_2454.
- gamma-L-Glutamyl-L-cysteine => Glutathione. ATP + gamma-L-Glutamyl-L-cysteine + Glycine <=> ADP + Orthophosphate + Glutathione (R00497, EC 6.3.2.3). Catalysed by glutathione synthase: Cphamn1_0666.
- 7,8-Dihydroneopterin 3'-triphosphate => 7,8-Dihydroneopterin. 7,8-Dihydroneopterin 3'-triphosphate + 3 H2O <=> 7,8-Dihydroneopterin + 3 Orthophosphate (R04620, EC 3.1.3.1). Catalysed by alkaline phosphatase: Cphamn1_0512, Cphamn1_2472.
- Chorismate => 4-Amino-4-deoxychorismate. Chorismate + L-Glutamine <=> 4-Amino-4-deoxychorismate + L-Glutamate (R01716, EC 2.6.1.85). Catalysed by para-aminobenzoate synthetase / 4-amino-4-deoxychorismate lyase: Cphamn1_0490.
- 4-Amino-4-deoxychorismate => 4-Aminobenzoate. 4-Amino-4-deoxychorismate <=> 4-Aminobenzoate + Pyruvate (R05553, EC 4.1.3.38). Catalysed by para-aminobenzoate synthetase / 4-amino-4-deoxychorismate lyase: Cphamn1_0490.
- GTP => 7,8-Dihydroneopterin 3'-triphosphate. GTP + H2O <=> 7,8-Dihydroneopterin 3'-triphosphate + Formate (R00424, EC 3.5.4.16). Catalysed by GTP cyclohydrolase IA: Cphamn1_1588.
- 7,8-Dihydroneopterin 3'-triphosphate => 6-Pyruvoyltetrahydropterin. 7,8-Dihydroneopterin 3'-triphosphate <=> 6-Pyruvoyltetrahydropterin + Triphosphate (R04286, EC 4.2.3.12). Catalysed by 6-pyruvoyltetrahydropterin/6-carboxytetrahydropterin synthase: Cphamn1_0918, Cphamn1_1587.
- 6-Pyruvoyltetrahydropterin => L-threo-Tetrahydrobiopterin. L-threo-Tetrahydrobiopterin + 2 NADP+ <=> 6-Pyruvoyltetrahydropterin + 2 NADPH + 2 H+ (R09990, EC 1.1.1.325). Catalysed by sepiapterin reductase: Cphamn1_0828.
- 4-Methyl-5-(2-phosphooxyethyl)thiazole + 4-Amino-5-hydroxymethyl-2-methylpyrimidine diphosphate => Thiamin monophosphate. 4-Amino-5-hydroxymethyl-2-methylpyrimidine diphosphate + 4-Methyl-5-(2-phosphooxyethyl)thiazole <=> Diphosphate + Thiamin monophosphate (R03223, EC 2.5.1.3). Catalysed by thiamine-phosphate pyrophosphorylase: Cphamn1_1282, Cphamn1_1283.
- NAD+ => NADP+. ATP + NAD+ <=> ADP + NADP+ (R00104, EC 2.7.1.23). Catalysed by NAD+ kinase: Cphamn1_2432.
- 6-Hydroxymethyl-7,8-dihydropterin diphosphate => N-[(7,8-Dihydropterin-6-yl)methyl]-4-(beta-D-ribofuranosyl)aniline 5'-phosphate. 6-Hydroxymethyl-7,8-dihydropterin diphosphate + 4-(beta-D-Ribofuranosyl)aniline 5'-phosphate <=> N-[(7,8-Dihydropterin-6-yl)methyl]-4-(beta-D-ribofuranosyl)aniline 5'-phosphate + Diphosphate (R10339, EC 2.5.1.105). Catalysed by 7,8-dihydropterin-6-yl-methyl-4-(beta-D-ribofuranosyl)aminobenzene 5'-phosphate synthase: Cphamn1_1080.
- Tetrahydrofolate <=> THF-L-glutamate. ATP + Tetrahydrofolate + L-Glutamate <=> ADP + Orthophosphate + THF-L-glutamate (R00942, EC 6.3.2.17). Catalysed by dihydrofolate synthase / folylpolyglutamate synthase: Cphamn1_0423.
- UDP-glucuronate <=> UDP-D-galacturonate (R01385, EC 5.1.3.6). Catalysed by UDP-glucuronate 4-epimerase: Cphamn1_0966.
- 4-Amino-5-hydroxymethyl-2-methylpyrimidine => 4-Amino-2-methyl-5-(phosphooxymethyl)pyrimidine. ATP + 4-Amino-5-hydroxymethyl-2-methylpyrimidine <=> ADP + 4-Amino-2-methyl-5-(phosphooxymethyl)pyrimidine (R03471, EC 2.7.1.49). Catalysed by hydroxymethylpyrimidine/phosphomethylpyrimidine kinase: Cphamn1_1281.
- Enzyme N6-(dihydrolipoyl)lysine <=> Enzyme N6-(lipoyl)lysine. Enzyme N6-(dihydrolipoyl)lysine + NAD+ <=> Enzyme N6-(lipoyl)lysine + NADH + H+ (R07618, EC 1.8.1.4). Catalysed by dihydrolipoyl dehydrogenase: Cphamn1_1045.
- L-Methionine => S-Adenosyl-L-methionine. Orthophosphate + Diphosphate + S-Adenosyl-L-methionine <=> ATP + L-Methionine + H2O (R00177, EC 2.5.1.6). Catalysed by S-adenosylmethionine synthetase: Cphamn1_1640, Cphamn1_1822.
- Cob(I)alamin => Cobamide coenzyme. ATP + Cob(I)alamin <=> Triphosphate + Cobamide coenzyme (R01492, EC 2.5.1.17). Catalysed by cob(I)alamin adenosyltransferase: Cphamn1_1511.
- Biopterin => Tetrahydrobiopterin. Tetrahydrobiopterin + 2 NADP+ <=> Biopterin + 2 NADPH + 2 H+ (R01812, EC 1.5.1.33). Catalysed by pteridine reductase: Cphamn1_0460.
- L-Cysteine => [Enzyme]-S-sulfanylcysteine. [Enzyme]-cysteine + L-Cysteine <=> [Enzyme]-S-sulfanylcysteine + L-Alanine (R07460, EC 2.8.1.7). Catalysed by cysteine desulfurase: Cphamn1_2232.
- Reduced FMN => Dimethylbenzimidazole. Reduced FMN + Oxygen <=> Dimethylbenzimidazole + D-Erythrose 4-phosphate + H2O (R09083, EC 1.13.11.79). Catalysed by 5,6-dimethylbenzimidazole synthase: Cphamn1_1517.
- Biopterin => 7,8-Dihydrobiopterin. 7,8-Dihydrobiopterin + NADP+ <=> Biopterin + NADPH + H+ (R12644, EC 1.5.1.33). Catalysed by pteridine reductase: Cphamn1_0460.
- 7,8-Dihydrobiopterin => Tetrahydrobiopterin. Tetrahydrobiopterin + NADP+ <=> 7,8-Dihydrobiopterin + NADPH + H+ (R11765, EC 1.5.1.33). Catalysed by pteridine reductase: Cphamn1_0460.
- THF-polyglutamate <=> THF-polyglutamate. ATP + THF-polyglutamate(n) + L-Glutamate <=> ADP + Orthophosphate + THF-polyglutamate(n+1) (R04241, EC 6.3.2.17). Catalysed by dihydrofolate synthase / folylpolyglutamate synthase: Cphamn1_0423.

## Other genes on the map
- Cphamn1_2192: 2-amino-4-hydroxy-6-hydroxymethyldihydropteridine pyrophosphokinase [K00950; EC 2.7.6.3]

## Modules complete in this genome
- Adenine ribonucleotide biosynthesis, IMP => ADP,ATP (M00049)
- Pyrimidine ribonucleotide biosynthesis, UMP => UDP/UTP,CDP/CTP (M00052)
- NAD biosynthesis, aspartate => quinolinate => NAD (M00115)
- Menaquinone biosynthesis, chorismate (+ polyprenyl-PP) => menaquinol (M00116)
- Coenzyme A biosynthesis, pantothenate => CoA (M00120)
- Heme biosynthesis, plants and bacteria, glutamate => heme (M00121)
- Biotin biosynthesis, pimeloyl-ACP/CoA => biotin (M00123)
- L-threo-Tetrahydrobiopterin biosynthesis, GTP => L-threo-BH4 (M00843)
